Cardiolipin Biosynthesis CL(i-12:0/i-18:0/a-13:0/i-21:0) (SMP0053034, PW053942)

Organism: Homo sapiens
Category: Disease

Summary
Cardiolipin (CL) is an important component of the inner mitochondrial membrane where it constitutes about 20% of the total lipid composition. It is essential for the optimal function of numerous enzymes that are involved in mitochondrial energy metabolism. (Wikipedia) Cardiolipin biosynthesis occurs mainly in the mitochondria, but there also exists an alternative synthesis route for CDP-diacylglycerol that takes place in the endoplasmic reticulum. This second route may supplement this pathway. All membrane-localized enzymes are coloured dark green in the image. First, dihydroxyacetone phosphate (or glycerone phosphate) from glycolysis is used by the cytosolic enzyme glycerol-3-phosphate dehydrogenase [NAD(+)] to synthesize sn-glycerol 3-phosphate. Second, the mitochondrial outer membrane enzyme glycerol-3-phosphate acyltransferase esterifies an acyl-group to the sn-1 position of sn-glycerol 3-phosphate to form 1-acyl-sn-glycerol 3-phosphate (lysophosphatidic acid or LPA). Third, the enzyme 1-acyl-sn-glycerol-3-phosphate acyltransferase converts LPA into phosphatidic acid (PA or 1,2-diacyl-sn-glycerol 3-phosphate) by esterifying an acyl-group to the sn-2 position of the glycerol backbone. PA is then transferred to the inner mitochondrial membrane to continue cardiolipin synthesis. Fourth, magnesium-dependent phosphatidate cytidylyltransferase catalyzes the conversion of PA into CDP-diacylglycerol. Fifth, CDP-diacylglycerol--glycerol-3-phosphate 3-phosphatidyltransferase synthesizes phosphatidylglycerophosphate (PGP). Sixth, phosphatidylglycerophosphatase and protein-tyrosine phosphatase dephosphorylates PGP to form phosphatidylglycerol (PG). Last, cardiolipin synthase catalyzes the synthesis of cardiolipin by transferring a phosphatidyl group from a second CDP-diacylglycerol to PG. It requires a divalent metal cation cofactor. Newly synthesized cardiolipins undergo remodeling, a process carried out by the enzyme tafazzin. A mutated tafazzin gene disrupts this post-synthetic remodeling and causes Barth syndrome (BTHS), an X-linked human disease (PMID: 16973164). BTHS patients seem to lack acyl specificity and consequently, many potential cardiolipin species can exist (PMID: 16226238).

Reactions and transport
1. NADH + Dihydroxyacetone phosphate + Hydrogen Ion => NAD + Glycerol 3-phosphate; enzyme: Glycerol-3-phosphate dehydrogenase [NAD(+)], cytoplasmic (GPD1)
2. Isododecanoyl-CoA + Glycerol 3-phosphate => Coenzyme A + LPA(i-12:0/0:0); enzyme: Glycerol-3-phosphate acyltransferase 1, mitochondrial (GPAM)
3. LPA(i-12:0/0:0) + Isooctadecanoyl-CoA => Coenzyme A + PA(i-12:0/i-18:0); enzyme: 1-acyl-sn-glycerol-3-phosphate acyltransferase epsilon (AGPAT5)
4. Cytidine triphosphate + PA(i-12:0/i-18:0) => CDP-DG(i-12:0/i-18:0) + Pyrophosphate; enzyme: Phosphatidate cytidylyltransferase 2 (CDS2); EC 2.7.7.41
5. CDP-DG(i-12:0/i-18:0) + Glycerol 3-phosphate => Cytidine monophosphate + PGP(i-12:0/i-18:0); enzyme: CDP-diacylglycerol--glycerol-3-phosphate 3-phosphatidyltransferase, mitochondrial (PGS1); EC 2.7.8.5
6. Water + PGP(i-12:0/i-18:0) => PG(i-12:0/i-18:0) + Phosphate; enzyme: Phosphatidylglycerophosphatase and protein-tyrosine phosphatase 1 (PTPMT1)
7. CDP-DG(a-13:0/i-21:0) + PG(i-12:0/i-18:0) => Cytidine monophosphate + CL(i-12:0/i-18:0/a-13:0/i-21:0); enzyme: Cardiolipin synthase (CRLS1)

Linked pathways
Glycolysis via Dihydroxyacetone phosphate

Proteins
Phosphatidate cytidylyltransferase 2 (CDS2, O95674); Cardiolipin synthase (CRLS1, Q9UJA2); CDP-diacylglycerol--glycerol-3-phosphate 3-phosphatidyltransferase, mitochondrial (PGS1, Q32NB8); Glycerol-3-phosphate acyltransferase 1, mitochondrial (GPAM, Q9HCL2); Glycerol-3-phosphate dehydrogenase [NAD(+)], cytoplasmic (GPD1, P21695); Phosphatidylglycerophosphatase and protein-tyrosine phosphatase 1 (PTPMT1, Q8WUK0); 1-acyl-sn-glycerol-3-phosphate acyltransferase epsilon (AGPAT5, Q9NUQ2)

Metabolites
CDP-DG(a-13:0/i-21:0); CDP-DG(i-12:0/i-18:0); CL(i-12:0/i-18:0/a-13:0/i-21:0); Coenzyme A; Cytidine monophosphate; Cytidine triphosphate; Dihydroxyacetone phosphate; Glycerol 3-phosphate; Hydrogen Ion; Isododecanoyl-CoA; Isooctadecanoyl-CoA; LPA(i-12:0/0:0); NAD; NADH; PA(i-12:0/i-18:0); PG(i-12:0/i-18:0); PGP(i-12:0/i-18:0); Phosphate; Pyrophosphate; Water

References
PMID 16678169, PMID 21173190, PMID 22409430, PMID 18238778, PMID 16460752, PMID 24549054, PMID 7772607, PMID 14702039, PMID 17974005